Biosynthesis of secondary metabolites - Streptococcus pantholopis (part 1 of 2)
KEGG pathway spat01110
Organism: Streptococcus pantholopis (Prokaryotes > Bacteria > Bacilli > Streptococcus)
Genes are placed on KEGG's reference pathway by orthology. The organism may not use every step.
Class: Pathway map

Valine/isoleucine biosynthesis, pyruvate => valine / 2-oxobutanoate => isoleucine (module M00019, complete in this genome):
(1) Pyruvate <=> (S)-2-Acetolactate. (S)-2-Acetolactate + CO2 <=> 2 Pyruvate (R00226, EC 2.2.1.6). Catalysed by acetolactate synthase I/II/III large subunit: A0O21_05830, A0O21_07785; acetolactate synthase I/III small subunit: A0O21_07780.
(2) (S)-2-Acetolactate <=> 3-Hydroxy-3-methyl-2-oxobutanoic acid (R05071, EC 1.1.1.86). Catalysed by ketol-acid reductoisomerase: A0O21_07775.
(3) 3-Hydroxy-3-methyl-2-oxobutanoic acid <=> (R)-2,3-Dihydroxy-3-methylbutanoate. (R)-2,3-Dihydroxy-3-methylbutanoate + NADP+ <=> 3-Hydroxy-3-methyl-2-oxobutanoic acid + NADPH + H+ (R04440, EC 1.1.1.86). Catalysed by ketol-acid reductoisomerase: A0O21_07775.
Alternative to steps 2-3: (S)-2-Acetolactate => (R)-2,3-Dihydroxy-3-methylbutanoate. (R)-2,3-Dihydroxy-3-methylbutanoate + NADP+ <=> (S)-2-Acetolactate + NADPH + H+ (R04439, EC 1.1.1.86). Catalysed by ketol-acid reductoisomerase: A0O21_07775.
(4) (R)-2,3-Dihydroxy-3-methylbutanoate <=> 3-Methyl-2-oxobutanoic acid. (R)-2,3-Dihydroxy-3-methylbutanoate <=> 3-Methyl-2-oxobutanoic acid + H2O (R04441, EC 4.2.1.9). Catalysed by dihydroxy-acid dehydratase: A0O21_08500.
(5) 3-Methyl-2-oxobutanoic acid <=> L-Valine. L-Valine + 2-Oxoglutarate <=> 3-Methyl-2-oxobutanoic acid + L-Glutamate (R01214, EC 2.6.1.42). Catalysed by branched-chain amino acid aminotransferase: A0O21_05065.
(6) New starting compound: 2-Oxobutanoate <=> (S)-2-Aceto-2-hydroxybutanoate. Pyruvate + 2-Oxobutanoate <=> (S)-2-Aceto-2-hydroxybutanoate + CO2 (R08648, EC 2.2.1.6). Catalysed by acetolactate synthase I/II/III large subunit: A0O21_05830, A0O21_07785; acetolactate synthase I/III small subunit: A0O21_07780.
(7) (S)-2-Aceto-2-hydroxybutanoate <=> (R)-3-Hydroxy-3-methyl-2-oxopentanoate (R05069, EC 1.1.1.86). Catalysed by ketol-acid reductoisomerase: A0O21_07775.
(8) (R)-3-Hydroxy-3-methyl-2-oxopentanoate <=> (R)-2,3-Dihydroxy-3-methylpentanoate. (R)-2,3-Dihydroxy-3-methylpentanoate + NADP+ <=> (R)-3-Hydroxy-3-methyl-2-oxopentanoate + NADPH + H+ (R05068, EC 1.1.1.86). Catalysed by ketol-acid reductoisomerase: A0O21_07775.
(9) (R)-2,3-Dihydroxy-3-methylpentanoate <=> (S)-3-Methyl-2-oxopentanoic acid. (R)-2,3-Dihydroxy-3-methylpentanoate <=> (S)-3-Methyl-2-oxopentanoic acid + H2O (R05070, EC 4.2.1.9). Catalysed by dihydroxy-acid dehydratase: A0O21_08500.
(10) (S)-3-Methyl-2-oxopentanoic acid <=> L-Isoleucine. L-Isoleucine + 2-Oxoglutarate <=> (S)-3-Methyl-2-oxopentanoic acid + L-Glutamate (R02199, EC 2.6.1.42). Catalysed by branched-chain amino acid aminotransferase: A0O21_05065.

Histidine biosynthesis, PRPP => histidine (module M00026, complete in this genome):
(1) 5-Phospho-alpha-D-ribose 1-diphosphate <=> 1-(5-Phospho-D-ribosyl)-ATP. 1-(5-Phospho-D-ribosyl)-ATP + Diphosphate <=> ATP + 5-Phospho-alpha-D-ribose 1-diphosphate (R01071, EC 2.4.2.17). Catalysed by ATP phosphoribosyltransferase: A0O21_03125; ATP phosphoribosyltransferase regulatory subunit: A0O21_03120.
(2) 1-(5-Phospho-D-ribosyl)-ATP <=> Phosphoribosyl-AMP. 1-(5-Phospho-D-ribosyl)-ATP + H2O <=> Phosphoribosyl-AMP + Diphosphate (R04035, EC 3.6.1.31). Catalysed by phosphoribosyl-ATP pyrophosphohydrolase: A0O21_03165.
(3) Phosphoribosyl-AMP <=> 5-(5-Phospho-D-ribosylaminoformimino)-1-(5-phosphoribosyl)-imidazole-4-carboxamide. Phosphoribosyl-AMP + H2O <=> 5-(5-Phospho-D-ribosylaminoformimino)-1-(5-phosphoribosyl)-imidazole-4-carboxamide (R04037, EC 3.5.4.19). Catalysed by phosphoribosyl-AMP cyclohydrolase: A0O21_03160.
(4) 5-(5-Phospho-D-ribosylaminoformimino)-1-(5-phosphoribosyl)-imidazole-4-carboxamide <=> N-(5'-Phospho-D-1'-ribulosylformimino)-5-amino-1-(5''-phospho-D-ribosyl)-4-imidazolecarboxamide (R04640, EC 5.3.1.16). Catalysed by phosphoribosylformimino-5-aminoimidazole carboxamide ribotide isomerase: A0O21_03150.
(5) N-(5'-Phospho-D-1'-ribulosylformimino)-5-amino-1-(5''-phospho-D-ribosyl)-4-imidazolecarboxamide <=> D-erythro-1-(Imidazol-4-yl)glycerol 3-phosphate. N-(5'-Phospho-D-1'-ribulosylformimino)-5-amino-1-(5''-phospho-D-ribosyl)-4-imidazolecarboxamide + L-Glutamine <=> D-erythro-1-(Imidazol-4-yl)glycerol 3-phosphate + 1-(5'-Phosphoribosyl)-5-amino-4-imidazolecarboxamide + L-Glutamate (R04558, EC 4.3.2.10). Catalysed by imidazole glycerol-phosphate synthase subunit HisF: A0O21_03155; imidazole glycerol-phosphate synthase subunit HisH: hisH (A0O21_03145).
(6) D-erythro-1-(Imidazol-4-yl)glycerol 3-phosphate <=> 3-(Imidazol-4-yl)-2-oxopropyl phosphate. D-erythro-1-(Imidazol-4-yl)glycerol 3-phosphate <=> 3-(Imidazol-4-yl)-2-oxopropyl phosphate + H2O (R03457, EC 4.2.1.19). Catalysed by imidazoleglycerol-phosphate dehydratase: hisB (A0O21_03140).
(7) 3-(Imidazol-4-yl)-2-oxopropyl phosphate <=> L-Histidinol phosphate. L-Histidinol phosphate + 2-Oxoglutarate <=> 3-(Imidazol-4-yl)-2-oxopropyl phosphate + L-Glutamate (R03243, EC 2.6.1.9). Catalysed by histidinol-phosphate aminotransferase: A0O21_03115.
(8) L-Histidinol phosphate <=> L-Histidinol. L-Histidinol phosphate + H2O <=> L-Histidinol + Orthophosphate (R03013, EC 3.1.3.15). Catalysed by histidinol-phosphatase (PHP family): A0O21_05975.
(9) L-Histidinol <=> L-Histidinal. L-Histidinol + NAD+ <=> L-Histidinal + NADH + H+ (R03012, EC 1.1.1.23). Catalysed by histidinol dehydrogenase: A0O21_03130.
(10) L-Histidinal <=> L-Histidine. L-Histidinal + H2O + NAD+ <=> L-Histidine + NADH + H+ (R01163, EC 1.1.1.23). Catalysed by histidinol dehydrogenase: A0O21_03130.

Tryptophan biosynthesis, chorismate => tryptophan (module M00023, complete in this genome):
(1) Chorismate <=> Anthranilate. Chorismate + Ammonia <=> Anthranilate + Pyruvate + H2O (R00985, EC 4.1.3.27). Catalysed by anthranilate synthase component I: A0O21_06825; anthranilate synthase component II: A0O21_06820. Alternatively: Chorismate + L-Glutamine <=> Anthranilate + Pyruvate + L-Glutamate (R00986, EC 4.1.3.27). Catalysed by anthranilate synthase component I: A0O21_06825; anthranilate synthase component II: A0O21_06820.
(2) Anthranilate <=> N-(5-Phospho-D-ribosyl)anthranilate. N-(5-Phospho-D-ribosyl)anthranilate + Diphosphate <=> Anthranilate + 5-Phospho-alpha-D-ribose 1-diphosphate (R01073, EC 2.4.2.18). Catalysed by anthranilate phosphoribosyltransferase: A0O21_06815.
(3) N-(5-Phospho-D-ribosyl)anthranilate <=> 1-(2-Carboxyphenylamino)-1-deoxy-D-ribulose 5-phosphate (R03509, EC 5.3.1.24). Catalysed by phosphoribosylanthranilate isomerase: A0O21_06805.
(4) 1-(2-Carboxyphenylamino)-1-deoxy-D-ribulose 5-phosphate <=> Indoleglycerol phosphate. 1-(2-Carboxyphenylamino)-1-deoxy-D-ribulose 5-phosphate <=> Indoleglycerol phosphate + CO2 + H2O (R03508, EC 4.1.1.48). Catalysed by indole-3-glycerol phosphate synthase: A0O21_06810.
(5) Indoleglycerol phosphate <=> L-Tryptophan. L-Serine + Indoleglycerol phosphate <=> L-Tryptophan + D-Glyceraldehyde 3-phosphate + H2O (R02722, EC 4.2.1.20). Catalysed by tryptophan synthase alpha chain: A0O21_06795; tryptophan synthase beta chain: A0O21_06800.

Threonine biosynthesis, aspartate => homoserine => threonine (module M00018, complete in this genome):
(1) L-Aspartate <=> 4-Phospho-L-aspartate. ATP + L-Aspartate <=> ADP + 4-Phospho-L-aspartate (R00480, EC 2.7.2.4). Catalysed by aspartate kinase: A0O21_07510.
(2) 4-Phospho-L-aspartate <=> L-Aspartate 4-semialdehyde. L-Aspartate 4-semialdehyde + Orthophosphate + NADP+ <=> 4-Phospho-L-aspartate + NADPH + H+ (R02291, EC 1.2.1.11). Catalysed by aspartate-semialdehyde dehydrogenase: A0O21_04465.
(3) L-Aspartate 4-semialdehyde <=> L-Homoserine. L-Homoserine + NAD+ <=> L-Aspartate 4-semialdehyde + NADH + H+ (R01773, EC 1.1.1.3). Catalysed by homoserine dehydrogenase: A0O21_03960. Alternatively: L-Homoserine + NADP+ <=> L-Aspartate 4-semialdehyde + NADPH + H+ (R01775, EC 1.1.1.3). Catalysed by homoserine dehydrogenase: A0O21_03960.
(4) L-Homoserine <=> O-Phospho-L-homoserine. ATP + L-Homoserine <=> ADP + O-Phospho-L-homoserine (R01771, EC 2.7.1.39). Catalysed by homoserine kinase: A0O21_03965.
(5) O-Phospho-L-homoserine <=> L-Threonine. O-Phospho-L-homoserine + H2O <=> L-Threonine + Orthophosphate (R01466, EC 4.2.3.1). Catalysed by threonine synthase: A0O21_10060.

Leucine biosynthesis, 2-oxoisovalerate => 2-oxoisocaproate (module M00432, complete in this genome):
(1) 3-Methyl-2-oxobutanoic acid + Acetyl-CoA <=> alpha-Isopropylmalate. alpha-Isopropylmalate + CoA <=> Acetyl-CoA + 3-Methyl-2-oxobutanoic acid + H2O (R01213, EC 2.3.3.13). Catalysed by 2-isopropylmalate synthase: A0O21_06220.
(2) alpha-Isopropylmalate <=> (2R,3S)-3-Isopropylmalate. alpha-Isopropylmalate <=> 2-Isopropylmaleate + H2O (R03968, EC 4.2.1.33). Catalysed by 3-isopropylmalate/(R)-2-methylmalate dehydratase large subunit: A0O21_06210; 3-isopropylmalate/(R)-2-methylmalate dehydratase small subunit: A0O21_06205. Then: (2R,3S)-3-Isopropylmalate <=> 2-Isopropylmaleate + H2O (R04001, EC 4.2.1.33). Catalysed by 3-isopropylmalate/(R)-2-methylmalate dehydratase large subunit: A0O21_06210; 3-isopropylmalate/(R)-2-methylmalate dehydratase small subunit: A0O21_06205.
(3) (2R,3S)-3-Isopropylmalate => 4-Methyl-2-oxopentanoate. (2R,3S)-3-Isopropylmalate + NAD+ <=> (2S)-2-Isopropyl-3-oxosuccinate + NADH + H+ (R04426, EC 1.1.1.85). Catalysed by 3-isopropylmalate dehydrogenase: A0O21_06215. Then: 4-Methyl-2-oxopentanoate + CO2 <=> (2S)-2-Isopropyl-3-oxosuccinate (R01652). Non-enzymatic.

dTDP-L-Rha biosynthesis, Glc-1P => dTDP-L-Rha (module M00793, complete in this genome):
(1) D-Glucose 1-phosphate <=> dTDP-glucose. dTTP + D-Glucose 1-phosphate <=> Diphosphate + dTDP-glucose (R02328, EC 2.7.7.24). Catalysed by glucose-1-phosphate thymidylyltransferase: A0O21_05870.
(2) dTDP-glucose <=> dTDP-4-oxo-6-deoxy-D-glucose. dTDP-glucose <=> dTDP-4-oxo-6-deoxy-D-glucose + H2O (R06513, EC 4.2.1.46). Catalysed by dTDP-glucose 4,6-dehydratase: A0O21_05855.
(3) dTDP-4-oxo-6-deoxy-D-glucose <=> dTDP-4-dehydro-beta-L-rhamnose (R06514, EC 5.1.3.13). Catalysed by dTDP-4-dehydrorhamnose 3,5-epimerase: A0O21_05865.
(4) dTDP-4-dehydro-beta-L-rhamnose <=> dTDP-L-rhamnose. dTDP-L-rhamnose + NADP+ <=> dTDP-4-dehydro-beta-L-rhamnose + NADPH + H+ (R02777, EC 1.1.1.133). Catalysed by dTDP-4-dehydrorhamnose reductase: A0O21_03445.

C10-C20 isoprenoid biosynthesis, bacteria (module M00364, complete in this genome):
(1) Dimethylallyl diphosphate + Isopentenyl diphosphate <=> Geranyl diphosphate. Dimethylallyl diphosphate + Isopentenyl diphosphate <=> Diphosphate + Geranyl diphosphate (R01658, EC 2.5.1.1). Catalysed by geranylgeranyl diphosphate synthase, type II: A0O21_06625.
(2) Geranyl diphosphate + Isopentenyl diphosphate <=> trans,trans-Farnesyl diphosphate. Geranyl diphosphate + Isopentenyl diphosphate <=> Diphosphate + trans,trans-Farnesyl diphosphate (R02003, EC 2.5.1.10). Catalysed by geranylgeranyl diphosphate synthase, type II: A0O21_06625.
(3) trans,trans-Farnesyl diphosphate + Isopentenyl diphosphate <=> Geranylgeranyl diphosphate. trans,trans-Farnesyl diphosphate + Isopentenyl diphosphate <=> Diphosphate + Geranylgeranyl diphosphate (R02061, EC 2.5.1.29). Catalysed by geranylgeranyl diphosphate synthase, type II: A0O21_06625.

Cysteine biosynthesis, serine => cysteine (module M00021, complete in this genome):
(1) L-Serine <=> O-Acetyl-L-serine. L-Serine + Acetyl-CoA <=> O-Acetyl-L-serine + CoA (R00586, EC 2.3.1.30). Catalysed by serine O-acetyltransferase: A0O21_08010.
(2) O-Acetyl-L-serine + Hydrogen sulfide <=> L-Cysteine. O-Acetyl-L-serine + Hydrogen sulfide <=> L-Cysteine + Acetate (R00897, EC 2.5.1.47). Catalysed by cysteine synthase: A0O21_02345, A0O21_07170.

Lysine biosynthesis, DAP aminotransferase pathway, aspartate => lysine (module M00527, partly present):
(1) L-Aspartate <=> 4-Phospho-L-aspartate. Reaction R00480 (A0O21_07510), as in step 1 of module M00018.
(2) 4-Phospho-L-aspartate <=> L-Aspartate 4-semialdehyde. Reaction R02291 (A0O21_04465), as in step 2 of module M00018.
(3) L-Aspartate 4-semialdehyde <=> (2S,4S)-4-Hydroxy-2,3,4,5-tetrahydrodipicolinate. L-Aspartate 4-semialdehyde + Pyruvate <=> (2S,4S)-4-Hydroxy-2,3,4,5-tetrahydrodipicolinate + H2O (R10147, EC 4.3.3.7). Catalysed by 4-hydroxy-tetrahydrodipicolinate synthase: A0O21_02805, A0O21_04470, A0O21_08200.
(4) (2S,4S)-4-Hydroxy-2,3,4,5-tetrahydrodipicolinate <=> 2,3,4,5-Tetrahydrodipicolinate. 2,3,4,5-Tetrahydrodipicolinate + NAD+ + H2O <=> (2S,4S)-4-Hydroxy-2,3,4,5-tetrahydrodipicolinate + NADH + H+ (R04198, EC 1.17.1.8). Catalysed by 4-hydroxy-tetrahydrodipicolinate reductase: A0O21_03635. Alternatively: 2,3,4,5-Tetrahydrodipicolinate + NADP+ + H2O <=> (2S,4S)-4-Hydroxy-2,3,4,5-tetrahydrodipicolinate + NADPH + H+ (R04199, EC 1.17.1.8). Catalysed by 4-hydroxy-tetrahydrodipicolinate reductase: A0O21_03635.
(5) 2,3,4,5-Tetrahydrodipicolinate <=> LL-2,6-Diaminoheptanedioate. Reaction R07613. No gene is listed for this step.
(6) LL-2,6-Diaminoheptanedioate <=> meso-2,6-Diaminoheptanedioate. Reaction R02735. No gene is listed for this step.
(7) meso-2,6-Diaminoheptanedioate <=> L-Lysine. meso-2,6-Diaminoheptanedioate <=> L-Lysine + CO2 (R00451, EC 4.1.1.20). Catalysed by diaminopimelate decarboxylase: A0O21_00260.

Shikimate pathway, phosphoenolpyruvate + erythrose-4P => chorismate (module M00022, partly present):
(1) Phosphoenolpyruvate + D-Erythrose 4-phosphate <=> 2-Dehydro-3-deoxy-D-arabino-heptonate 7-phosphate. Phosphoenolpyruvate + D-Erythrose 4-phosphate + H2O <=> 2-Dehydro-3-deoxy-D-arabino-heptonate 7-phosphate + Orthophosphate (R01826, EC 2.5.1.54). Catalysed by 3-deoxy-7-phosphoheptulonate synthase: A0O21_00910, A0O21_00915.
(2) 2-Dehydro-3-deoxy-D-arabino-heptonate 7-phosphate <=> 3-Dehydroquinate. 2-Dehydro-3-deoxy-D-arabino-heptonate 7-phosphate <=> 3-Dehydroquinate + Orthophosphate (R03083, EC 4.2.3.4). Catalysed by 3-dehydroquinate synthase: A0O21_03575.
(3) 3-Dehydroquinate <=> 3-Dehydroshikimate. 3-Dehydroquinate <=> 3-Dehydroshikimate + H2O (R03084, EC 4.2.1.10). Catalysed by 3-dehydroquinate dehydratase I: aroD (A0O21_03565), A0O21_07050.
(4) 3-Dehydroshikimate <=> Shikimate. Reaction R02413. No gene is listed for this step.
(5) Shikimate <=> Shikimate 3-phosphate. ATP + Shikimate <=> ADP + Shikimate 3-phosphate (R02412, EC 2.7.1.71). Catalysed by shikimate kinase: A0O21_03205.
(6) Shikimate 3-phosphate <=> 5-O-(1-Carboxyvinyl)-3-phosphoshikimate. Phosphoenolpyruvate + Shikimate 3-phosphate <=> Orthophosphate + 5-O-(1-Carboxyvinyl)-3-phosphoshikimate (R03460, EC 2.5.1.19). Catalysed by 3-phosphoshikimate 1-carboxyvinyltransferase: A0O21_03200.
(7) 5-O-(1-Carboxyvinyl)-3-phosphoshikimate <=> Chorismate. 5-O-(1-Carboxyvinyl)-3-phosphoshikimate <=> Chorismate + Orthophosphate (R01714, EC 4.2.3.5). Catalysed by chorismate synthase: A0O21_03580.

C5 isoprenoid biosynthesis, mevalonate pathway (module M00095, partly present):
(1) Acetyl-CoA <=> Acetoacetyl-CoA. 2 Acetyl-CoA <=> CoA + Acetoacetyl-CoA (R00238, EC 2.3.1.9). Catalysed by acetyl-CoA C-acetyltransferase: A0O21_06465.
(2) Acetoacetyl-CoA + Acetyl-CoA <=> (S)-3-Hydroxy-3-methylglutaryl-CoA. (S)-3-Hydroxy-3-methylglutaryl-CoA + CoA <=> Acetyl-CoA + H2O + Acetoacetyl-CoA (R01978, EC 2.3.3.10). Catalysed by hydroxymethylglutaryl-CoA synthase: A0O21_03810.
(3) (S)-3-Hydroxy-3-methylglutaryl-CoA <=> (R)-Mevalonate. Reaction R02082. No gene is listed for this step.
(4) (R)-Mevalonate <=> (R)-5-Phosphomevalonate. ATP + (R)-Mevalonate <=> ADP + (R)-5-Phosphomevalonate (R02245, EC 2.7.1.36). Catalysed by mevalonate kinase: A0O21_03775.
(5) (R)-5-Phosphomevalonate <=> (R)-5-Diphosphomevalonate. ATP + (R)-5-Phosphomevalonate <=> ADP + (R)-5-Diphosphomevalonate (R03245, EC 2.7.4.2). Catalysed by phosphomevalonate kinase: A0O21_03785.
(6) (R)-5-Diphosphomevalonate <=> Isopentenyl diphosphate. ATP + (R)-5-Diphosphomevalonate <=> ADP + Orthophosphate + Isopentenyl diphosphate + CO2 (R01121, EC 4.1.1.33). Catalysed by diphosphomevalonate decarboxylase: A0O21_03780.
(7) Isopentenyl diphosphate <=> Dimethylallyl diphosphate (R01123, EC 5.3.3.2). Catalysed by isopentenyl-diphosphate Delta-isomerase: A0O21_03790.

Ornithine-ammonia cycle (module M00978, partly present):
(1) Ammonia <=> L-Glutamine. ATP + L-Glutamate + Ammonia <=> ADP + Orthophosphate + L-Glutamine (R00253, EC 6.3.1.2). Catalysed by glutamine synthetase: A0O21_08580.
(2) L-Glutamine <=> Carbamoyl phosphate. 2 ATP + L-Glutamine + HCO3- + H2O <=> 2 ADP + Orthophosphate + L-Glutamate + Carbamoyl phosphate (R00575, EC 6.3.5.5). Catalysed by carbamoyl-phosphate synthase large subunit: A0O21_02000; carbamoyl-phosphate synthase small subunit: A0O21_01995.
(3) Carbamoyl phosphate <=> L-Citrulline. Carbamoyl phosphate + L-Ornithine <=> Orthophosphate + L-Citrulline (R01398, EC 2.1.3.3). Catalysed by ornithine carbamoyltransferase: A0O21_06675.
(4) L-Citrulline <=> N-(L-Arginino)succinate. ATP + L-Citrulline + L-Aspartate <=> AMP + Diphosphate + N-(L-Arginino)succinate (R01954, EC 6.3.4.5). Catalysed by argininosuccinate synthase: A0O21_00410.
(5) N-(L-Arginino)succinate <=> L-Arginine. N-(L-Arginino)succinate <=> Fumarate + L-Arginine (R01086, EC 4.3.2.1). Catalysed by argininosuccinate lyase: A0O21_00420.
(6) L-Arginine <=> CO2 + Ammonia. Reaction R13308. No gene is listed for this step.

Phenylalanine biosynthesis, chorismate => phenylpyruvate => phenylalanine (module M00024, partly present):
(1) Chorismate <=> Prephenate (R01715, EC 5.4.99.5). Catalysed by chorismate mutase: A0O21_03065.
(2) Prephenate <=> Phenylpyruvate. Prephenate <=> Phenylpyruvate + H2O + CO2 (R01373, EC 4.2.1.51). Catalysed by prephenate dehydratase: A0O21_03210.
(3) Phenylpyruvate <=> L-Phenylalanine. L-Phenylalanine + 2-Oxoglutarate <=> Phenylpyruvate + L-Glutamate (R00694, EC 2.6.1.9). Catalysed by histidinol-phosphate aminotransferase: A0O21_03115.

Trehalose biosynthesis, D-glucose-1P => trehalose (module M00565, partly present):
(1) D-Glucose 1-phosphate <=> ADP-glucose. ATP + D-Glucose 1-phosphate <=> Diphosphate + ADP-glucose (R00948, EC 2.7.7.27). Catalysed by glucose-1-phosphate adenylyltransferase: A0O21_06085, glgC (A0O21_06090).
(2) ADP-glucose <=> Amylose. ADP-glucose + Amylose <=> ADP + Amylose (R02421, EC 2.4.1.21). Catalysed by starch synthase: A0O21_06080.
(3) Amylose <=> Starch (R02110, EC 2.4.1.18). Catalysed by 1,4-alpha-glucan branching enzyme: A0O21_06095.
(4) Starch <=> Maltodextrin. Reaction R11261. No gene is listed for this step.
(5) Maltodextrin <=> 1-alpha-D-[(1->4)-alpha-D-Glucosyl](n-1)-alpha-D-glucopyranoside. Reaction R01824. No gene is listed for this step.
(6) 1-alpha-D-[(1->4)-alpha-D-Glucosyl](n-1)-alpha-D-glucopyranoside <=> alpha,alpha-Trehalose. Reaction R11256. No gene is listed for this step.

Further reactions:
(S)-3-Hydroxy-3-methylglutaryl-CoA <=> (R)-Mevalonate. (R)-Mevalonate + CoA + 2 NAD+ <=> (S)-3-Hydroxy-3-methylglutaryl-CoA + 2 NADH + 2 H+ (R02081, EC 1.1.1.88). Catalysed by hydroxymethylglutaryl-CoA reductase: A0O21_03805.
2-Phosphoglycolate <=> Glycolate. 2-Phosphoglycolate + H2O <=> Glycolate + Orthophosphate (R01334, EC 3.1.3.18). Catalysed by phosphoglycolate phosphatase: A0O21_09525.
Glycine <=> L-Serine. 5,10-Methylenetetrahydrofolate + Glycine + H2O <=> Tetrahydrofolate + L-Serine (R00945, EC 2.1.2.1). Catalysed by glycine hydroxymethyltransferase: glyA (A0O21_04385).
Glycine <=> Ammonia. Glycine + Tetrahydrofolate + NAD+ <=> 5,10-Methylenetetrahydrofolate + Ammonia + CO2 + NADH + H+ (R01221, EC 1.4.1.27). Catalysed by dihydrolipoyl dehydrogenase: A0O21_05740.
5-Amino-6-(5'-phospho-D-ribitylamino)uracil <=> 5-Amino-6-(1-D-ribitylamino)uracil. 5-Amino-6-(5'-phospho-D-ribitylamino)uracil + H2O <=> 5-Amino-6-(1-D-ribitylamino)uracil + Orthophosphate (R07280, EC 3.1.3.104). Catalysed by FMN hydrolase / 5-amino-6-(5-phospho-D-ribitylamino)uracil phosphatase: A0O21_04235; 5-amino-6-(5-phospho-D-ribitylamino)uracil phosphatase: A0O21_07395.
Riboflavin <=> FMN. ATP + Riboflavin <=> ADP + FMN (R00549, EC 2.7.1.26). Catalysed by riboflavin kinase / FMN adenylyltransferase: A0O21_04815.
FMN <=> FAD. ATP + FMN <=> Diphosphate + FAD (R00161, EC 2.7.7.2). Catalysed by riboflavin kinase / FMN adenylyltransferase: A0O21_04815.
D-Fructose 6-phosphate <=> D-Mannose 6-phosphate. D-Mannose 6-phosphate <=> D-Fructose 6-phosphate (R00772, EC 5.3.1.8). Catalysed by mannose-6-phosphate isomerase: A0O21_00880.
4-(Cytidine 5'-diphospho)-2-C-methyl-D-erythritol <=> 2-Phospho-4-(cytidine 5'-diphospho)-2-C-methyl-D-erythritol. 4-(Cytidine 5'-diphospho)-2-C-methyl-D-erythritol + ATP <=> 2-Phospho-4-(cytidine 5'-diphospho)-2-C-methyl-D-erythritol + ADP (R05634, EC 2.7.1.148). Catalysed by 4-diphosphocytidyl-2-C-methyl-D-erythritol kinase: ipk (A0O21_10295).
Anthraniloyl-CoA <=> 2-Methylquinolin-4-ol. Anthraniloyl-CoA + 2 Malonyl-CoA <=> 2-Methylquinolin-4-ol + 3 CO2 + 3 CoA (R12049, EC 2.3.1.-). Catalysed by acyl carrier protein: A0O21_06455, A0O21_07490, A0O21_09885.
Indoleglycerol phosphate <=> Indole. Indoleglycerol phosphate <=> Indole + D-Glyceraldehyde 3-phosphate (R02340, EC 4.2.1.20). Catalysed by tryptophan synthase alpha chain: A0O21_06795; tryptophan synthase beta chain: A0O21_06800.
L-Methionine <=> S-Adenosyl-L-methionine. Orthophosphate + Diphosphate + S-Adenosyl-L-methionine <=> ATP + L-Methionine + H2O (R00177, EC 2.5.1.6). Catalysed by S-adenosylmethionine synthetase: A0O21_06160, A0O21_08985.
L-Aspartate <=> beta-Alanine. L-Aspartate <=> beta-Alanine + CO2 (R00489, EC 4.1.1.15). Catalysed by glutamate decarboxylase: A0O21_01275.
L-Arogenate <=> L-Phenylalanine. L-Arogenate <=> L-Phenylalanine + H2O + CO2 (R00691, EC 4.2.1.51). Catalysed by prephenate dehydratase: A0O21_03210.
L-Glutamate + L-Cysteine => gamma-L-Glutamyl-L-cysteine. ATP + L-Glutamate + L-Cysteine <=> ADP + Orthophosphate + gamma-L-Glutamyl-L-cysteine (R00894, EC 6.3.2.2). Catalysed by glutamate---cysteine ligase: A0O21_08300.
trans,trans-Farnesyl diphosphate <=> di-trans,poly-cis-Undecaprenyl diphosphate. trans,trans-Farnesyl diphosphate + 8 Isopentenyl diphosphate <=> di-trans,poly-cis-Undecaprenyl diphosphate + 8 Diphosphate (R06447, EC 2.5.1.31). Catalysed by undecaprenyl diphosphate synthase: A0O21_08075.
Acyl-carrier protein + Malonyl-CoA <=> Malonyl-[acyl-carrier protein]. Malonyl-CoA + Acyl-carrier protein <=> CoA + Malonyl-[acyl-carrier protein] (R01626, EC 2.3.1.39). Catalysed by [acyl-carrier-protein] S-malonyltransferase: A0O21_07480.
Acetyl-CoA <=> Malonyl-CoA. ATP + Acetyl-CoA + HCO3- <=> ADP + Orthophosphate + Malonyl-CoA (R00742, EC 6.4.1.2). Catalysed by acetyl-CoA carboxylase, biotin carboxylase subunit: A0O21_07455; acetyl-CoA carboxylase carboxyl transferase subunit alpha: A0O21_07445; acetyl-CoA carboxylase carboxyl transferase subunit beta: A0O21_07450; acetyl-CoA carboxylase biotin carboxyl carrier protein: A0O21_07465.
